cochliobolus_maize_leaf_community (niazchebuet/mazie_CH): Biosynthesis of unsaturated fatty acids
Organism: an organism or community that the file does not name
79 reactions and 17 genes.
The model file names no subsystems; reactions are grouped by the subsystem or pathway that their identifiers have in BiGG, VMH, KEGG or MetaCyc, so a group may be only a fragment of its pathway.

reaction | equation | compartment | EC | gene rule | PMID
stearoyl-CoA 9-desaturase | Octadecanoyl-[acyl-carrier protein] + NADH + Oxygen → Octadecenoyl-[acyl-carrier protein] + 2 H2O + NAD+ | cytosol | 1.14.19.1 | 206984 | -
C160-CoA 9-desaturase | Hexadecanoyl-[acyl-carrier protein] + NADH + Oxygen → Palmitoyl-[acyl-carrier protein] + 2 H2O + NAD+ | cytosol | 1.14.19.1 | 206984 | -
C160-CoA 9-desaturase | Tetradecanoyl-[acyl-carrier protein] + NADH + Oxygen → Tetradecenoyl-[acyl-carrier protein] + 2 H2O + NAD+ | cytosol | 1.14.19.1 | 206984 | -
rxn07572 | Malonyl-CoA + C16:0-Fa_CoA → 3-Oxostearoyl-CoA + CO2 + CoA | compartment p | - | - | -
rxn07573 | H+ + NADPH + 3-Oxostearoyl-CoA → 3-Hydroxyoctadecanoyl-CoA + NADP | compartment p | - | GRMZM2G115442 | -
enoyl-coa hydratase (c18:0) | 3-Hydroxyoctadecanoyl-CoA → (2E)-Octadecenoyl-CoA + H2O | compartment p | - | GRMZM2G151087 | -
rxn07575 | H+ + NADPH + (2E)-Octadecenoyl-CoA → NADP + C18:0-Fa_CoA | compartment p | - | GRMZM2G481843 | -
steroyl-CoA,hydrogen-donor oxygen oxidoreductase | C18:0-Fa_CoA + 2 H+ + Oxygen + 2 Ferrocytochrome B5 ⇌ 2 H2O + C18:1-Fa_CoA + 2 Ferricytochrome B5 | compartment p | - | fad7 | -
Stearoyl-CoA hydrolase | H2O + C18:0-Fa_CoA → CoA + C18:0-Ffa | compartment p | - | GRMZM2G344476 or GRMZM2G093880 or GRMZM2G125175 or GRMZM2G093880 or GRMZM2G433002 or GRMZM2G093880 or GRMZM2G397661 or GRMZM2G093880 or GRMZM2G374779 or GRMZM2G125175 or GRMZM2G433002 or GRMZM2G125175 or GRMZM2G397661 or GRMZM2G125175 or GRMZM2G374779 or GRMZM2G433002 or GRMZM2G397661 or GRMZM2G433002 or GRMZM2G374779 or GRMZM2G397661 or GRMZM2G374779 | -
rxn07572 | C16:0-Fa_CoA + Malonyl-CoA → 3-Oxostearoyl-CoA + CoA + CO2 | compartment x | - | - | -
rxn07573 | H+ + NADPH + 3-Oxostearoyl-CoA → 3-Hydroxyoctadecanoyl-CoA + NADP | compartment x | - | GRMZM2G115442 | -
enoyl-coa hydratase (c18:0) | 3-Hydroxyoctadecanoyl-CoA → (2E)-Octadecenoyl-CoA + H2O | compartment x | - | GRMZM2G151087 | -
rxn07575 | H+ + NADPH + (2E)-Octadecenoyl-CoA → C18:0-Fa_CoA + NADP | compartment x | - | GRMZM2G481843 | -
rxn07572 | Malonyl-CoA + C16:0-Fa_CoA → 3-Oxostearoyl-CoA + CO2 + CoA | q | - | - | -
rxn07573 | H+ + NADPH + 3-Oxostearoyl-CoA → 3-Hydroxyoctadecanoyl-CoA + NADP | q | - | GRMZM2G115442 | -
enoyl-coa hydratase (c18:0) | 3-Hydroxyoctadecanoyl-CoA → (2E)-Octadecenoyl-CoA + H2O | q | - | GRMZM2G151087 | -
rxn07575 | H+ + NADPH + (2E)-Octadecenoyl-CoA → NADP + C18:0-Fa_CoA | q | - | GRMZM2G481843 | -
steroyl-CoA,hydrogen-donor oxygen oxidoreductase | 2 H+ + Oxygen + C18:0-Fa_CoA + 2 Ferrocytochrome B5 ⇌ 2 H2O + C18:1-Fa_CoA + 2 Ferricytochrome B5 | q | - | fad7 | -
Oleoyl-CoA hydrolase | H2O + C18:1-Fa_CoA → CoA + (9Z)-Octadecenoic Acid | q | - | GRMZM2G344476 | -
Stearoyl-CoA hydrolase | H2O + C18:0-Fa_CoA → CoA + C18:0-Ffa | q | - | GRMZM2G344476 or GRMZM2G093880 or GRMZM2G125175 or GRMZM2G093880 or GRMZM2G433002 or GRMZM2G093880 or GRMZM2G397661 or GRMZM2G093880 or GRMZM2G374779 or GRMZM2G125175 or GRMZM2G433002 or GRMZM2G125175 or GRMZM2G397661 or GRMZM2G125175 or GRMZM2G374779 or GRMZM2G433002 or GRMZM2G397661 or GRMZM2G433002 or GRMZM2G374779 or GRMZM2G397661 or GRMZM2G374779 | -
rxn07724 | (6Z,9Z,12Z,15Z,18Z,21Z)-Tetracosahexaenoyl-CoA + FAD → (2E,6Z,9Z,12Z,15Z,18Z,21Z)-Tetracosahepta-2,6,9,12,15,18,21-Enoyl-CoA + FADH2 | compartment p | - | GRMZM2G014136 or GRMZM2G052389 or GRMZM2G014136 or GRMZM2G002959 or GRMZM2G014136 or GRMZM2G099666 or GRMZM2G052389 or GRMZM2G002959 or GRMZM2G052389 or GRMZM2G099666 or GRMZM2G002959 or GRMZM2G099666 | -
rxn07724 | (6Z,9Z,12Z,15Z,18Z,21Z)-Tetracosahexaenoyl-CoA + FAD → (2E,6Z,9Z,12Z,15Z,18Z,21Z)-Tetracosahepta-2,6,9,12,15,18,21-Enoyl-CoA + FADH2 | compartment x | - | GRMZM2G014136 or GRMZM2G052389 or GRMZM2G014136 or GRMZM2G002959 or GRMZM2G014136 or GRMZM2G099666 or GRMZM2G052389 or GRMZM2G002959 or GRMZM2G052389 or GRMZM2G099666 or GRMZM2G002959 or GRMZM2G099666 | -
rxn07724 | (6Z,9Z,12Z,15Z,18Z,21Z)-Tetracosahexaenoyl-CoA + FAD → (2E,6Z,9Z,12Z,15Z,18Z,21Z)-Tetracosahepta-2,6,9,12,15,18,21-Enoyl-CoA + FADH2 | q | - | GRMZM2G014136 or GRMZM2G052389 or GRMZM2G014136 or GRMZM2G002959 or GRMZM2G014136 or GRMZM2G099666 or GRMZM2G052389 or GRMZM2G002959 or GRMZM2G052389 or GRMZM2G099666 or GRMZM2G002959 or GRMZM2G099666 | -
rxn07740 | (6Z,9Z,12Z,15Z,18Z)-Tetracosapentaenoyl-CoA + FAD → (2E,6Z,9Z,12Z,15Z,18Z)-Tetracosahexa-2,6,9,12,15,18-Enoyl-CoA + FADH2 | compartment p | - | GRMZM2G014136 or GRMZM2G052389 or GRMZM2G014136 or GRMZM2G002959 or GRMZM2G014136 or GRMZM2G099666 or GRMZM2G052389 or GRMZM2G002959 or GRMZM2G052389 or GRMZM2G099666 or GRMZM2G002959 or GRMZM2G099666 | -
rxn07740 | (6Z,9Z,12Z,15Z,18Z)-Tetracosapentaenoyl-CoA + FAD → (2E,6Z,9Z,12Z,15Z,18Z)-Tetracosahexa-2,6,9,12,15,18-Enoyl-CoA + FADH2 | compartment x | - | GRMZM2G014136 or GRMZM2G052389 or GRMZM2G014136 or GRMZM2G002959 or GRMZM2G014136 or GRMZM2G099666 or GRMZM2G052389 or GRMZM2G002959 or GRMZM2G052389 or GRMZM2G099666 or GRMZM2G002959 or GRMZM2G099666 | -
rxn07740 | (6Z,9Z,12Z,15Z,18Z)-Tetracosapentaenoyl-CoA + FAD → (2E,6Z,9Z,12Z,15Z,18Z)-Tetracosahexa-2,6,9,12,15,18-Enoyl-CoA + FADH2 | q | - | GRMZM2G014136 or GRMZM2G052389 or GRMZM2G014136 or GRMZM2G002959 or GRMZM2G014136 or GRMZM2G099666 or GRMZM2G052389 or GRMZM2G002959 or GRMZM2G052389 or GRMZM2G099666 or GRMZM2G002959 or GRMZM2G099666 | -
rxn07742 | (6Z,9Z,12Z,15Z,18Z)-3-Hydroxytetracosapenta-6,9,12,15,18-Enoyl-CoA + NAD ⇌ (6Z,9Z,12Z,15Z,18Z)-3-Oxotetracosapenta-6,9,12,15,18-Enoyl-CoA + H+ + NADH | compartment x | - | GRMZM2G117357 or GRMZM2G132903 | -
Icosanoyl-CoA hydrolase | Eicosanoyl-CoA + H2O → Arachidic_Acid + CoA | compartment p | - | GRMZM2G344476 | -
Icosanoyl-CoA hydrolase | Eicosanoyl-CoA + H2O → Arachidic_Acid + CoA | compartment x | - | GRMZM2G344476 | -
Icosanoyl-CoA hydrolase | Eicosanoyl-CoA + H2O → Arachidic_Acid + CoA | q | - | GRMZM2G344476 | -
Linoleoyl-CoA hydrolase | H2O + C18:2-Fa_CoA → CoA + C18:2-Ffa | q | - | GRMZM2G344476 | -
rxn11713 | (9Z,12Z,15Z)-Octadecatrienoyl-CoA + H2O → CoA + (9Z,12Z,15Z)-Octadecatrienoic Acid | compartment p | - | GRMZM2G344476 | -
rxn11713 | (9Z,12Z,15Z)-Octadecatrienoyl-CoA + H2O → (9Z,12Z,15Z)-Octadecatrienoic Acid + CoA | compartment x | - | GRMZM2G344476 | -
rxn11713 | H2O + (9Z,12Z,15Z)-Octadecatrienoyl-CoA → CoA + (9Z,12Z,15Z)-Octadecatrienoic Acid | q | - | GRMZM2G344476 | -
rxn11714 | (5Z,8Z,11Z,14Z,17Z)-Icosapentaenoyl-CoA + H2O → (5Z,8Z,11Z,14Z,17Z)-Icosapentaenoic Acid + CoA | compartment p | - | GRMZM2G344476 | -
rxn11714 | (5Z,8Z,11Z,14Z,17Z)-Icosapentaenoyl-CoA + H2O → (5Z,8Z,11Z,14Z,17Z)-Icosapentaenoic Acid + CoA | compartment x | - | GRMZM2G344476 | -
rxn11714 | (5Z,8Z,11Z,14Z,17Z)-Icosapentaenoyl-CoA + H2O → (5Z,8Z,11Z,14Z,17Z)-Icosapentaenoic Acid + CoA | q | - | GRMZM2G344476 | -
rxn11715 | (4Z,7Z,10Z,13Z,16Z,19Z)-Docosahexaenoyl-CoA + H2O → (4Z,7Z,10Z,13Z,16Z,19Z)-Docosahexaenoic Acid + CoA | compartment p | - | GRMZM2G344476 | -
rxn11715 | (4Z,7Z,10Z,13Z,16Z,19Z)-Docosahexaenoyl-CoA + H2O → (4Z,7Z,10Z,13Z,16Z,19Z)-Docosahexaenoic Acid + CoA | compartment x | - | GRMZM2G344476 | -
rxn11715 | (4Z,7Z,10Z,13Z,16Z,19Z)-Docosahexaenoyl-CoA + H2O → (4Z,7Z,10Z,13Z,16Z,19Z)-Docosahexaenoic Acid + CoA | q | - | GRMZM2G344476 | -
rxn11716 | Gamma-Linolenoyl-CoA + H2O → (6Z,9Z,12Z)-Octadecatrienoic Acid + CoA | compartment p | - | GRMZM2G344476 | -
rxn11716 | Gamma-Linolenoyl-CoA + H2O → (6Z,9Z,12Z)-Octadecatrienoic Acid + CoA | compartment x | - | GRMZM2G344476 | -
rxn11716 | Gamma-Linolenoyl-CoA + H2O → (6Z,9Z,12Z)-Octadecatrienoic Acid + CoA | q | - | GRMZM2G344476 | -
rxn11717 | 8,11,14-Eicosatrienoyl-CoA + H2O → (8Z,11Z,14Z)-Icosatrienoic Acid + CoA | compartment p | - | GRMZM2G344476 | -
rxn11717 | 8,11,14-Eicosatrienoyl-CoA + H2O → (8Z,11Z,14Z)-Icosatrienoic Acid + CoA | compartment x | - | GRMZM2G344476 | -
rxn11717 | 8,11,14-Eicosatrienoyl-CoA + H2O → (8Z,11Z,14Z)-Icosatrienoic Acid + CoA | q | - | GRMZM2G344476 | -
rxn11718 | Arachidonyl-CoA + H2O → Arachidonate + CoA | compartment p | - | GRMZM2G344476 | -
rxn11718 | Arachidonyl-CoA + H2O → Arachidonate + CoA | compartment x | - | GRMZM2G344476 | -
rxn11718 | Arachidonyl-CoA + H2O → CoA + Arachidonate | q | - | GRMZM2G344476 | -
rxn11719 | Docosanoyl-CoA + H2O → Docosanoic Acid + CoA | compartment p | - | GRMZM2G344476 | -
rxn11719 | Docosanoyl-CoA + H2O → Docosanoic Acid + CoA | compartment x | - | GRMZM2G344476 | -
rxn11719 | Docosanoyl-CoA + H2O → Docosanoic Acid + CoA | q | - | GRMZM2G344476 | -
rxn11720 | Tetracosanoyl-CoA + H2O → Tetracosanoic Acid + CoA | compartment p | - | GRMZM2G344476 | -
rxn11720 | Tetracosanoyl-CoA + H2O → Tetracosanoic Acid + CoA | compartment x | - | GRMZM2G344476 | -
rxn11720 | Tetracosanoyl-CoA + H2O → Tetracosanoic Acid + CoA | q | - | GRMZM2G344476 | -
rxn11721 | Icosenoyl-CoA + H2O → Icosenoic Acid + CoA | compartment p | - | GRMZM2G344476 | -
rxn11721 | Icosenoyl-CoA + H2O → Icosenoic Acid + CoA | compartment x | - | GRMZM2G344476 | -
rxn11721 | Icosenoyl-CoA + H2O → Icosenoic Acid + CoA | q | - | GRMZM2G344476 | -
rxn11722 | Docosenoyl-CoA + H2O → Erucic Acid + CoA | compartment p | - | GRMZM2G344476 | -
rxn11722 | Docosenoyl-CoA + H2O → Erucic Acid + CoA | compartment x | - | GRMZM2G344476 | -
rxn11722 | Docosenoyl-CoA + H2O → Erucic Acid + CoA | q | - | GRMZM2G344476 | -
rxn11723 | Tetracosenoyl-CoA + H2O → (15Z)-Tetracosenoic Acid + CoA | compartment p | - | GRMZM2G344476 | -
rxn11723 | Tetracosenoyl-CoA + H2O → (15Z)-Tetracosenoic Acid + CoA | compartment x | - | GRMZM2G344476 | -
rxn11723 | Tetracosenoyl-CoA + H2O → (15Z)-Tetracosenoic Acid + CoA | q | - | GRMZM2G344476 | -
rxn11724 | (7Z,10Z,13Z,16Z,19Z)-Docosapentaenoyl-CoA + H2O → (7Z,10Z,13Z,16Z,19Z)-Docosa-7,10,13,16,19-Pentaenoic Acid + CoA | compartment p | - | GRMZM2G344476 | -
rxn11724 | (7Z,10Z,13Z,16Z,19Z)-Docosapentaenoyl-CoA + H2O → (7Z,10Z,13Z,16Z,19Z)-Docosa-7,10,13,16,19-Pentaenoic Acid + CoA | compartment x | - | GRMZM2G344476 | -
rxn11724 | (7Z,10Z,13Z,16Z,19Z)-Docosapentaenoyl-CoA + H2O → (7Z,10Z,13Z,16Z,19Z)-Docosa-7,10,13,16,19-Pentaenoic Acid + CoA | q | - | GRMZM2G344476 | -
rxn11725 | (11Z,14Z)-Icosadienoyl-CoA + H2O → Icosadienoic Acid + CoA | compartment p | - | GRMZM2G344476 | -
rxn11725 | (11Z,14Z)-Icosadienoyl-CoA + H2O → Icosadienoic Acid + CoA | compartment x | - | GRMZM2G344476 | -
rxn11725 | (11Z,14Z)-Icosadienoyl-CoA + H2O → Icosadienoic Acid + CoA | q | - | GRMZM2G344476 | -
rxn11726 | (7Z,10Z,13Z,16Z)-Docosatetraenoyl-CoA + H2O → 7,10,13,16-Docosatetraenoic Acid + CoA | compartment p | - | GRMZM2G344476 | -
rxn11726 | (7Z,10Z,13Z,16Z)-Docosatetraenoyl-CoA + H2O → 7,10,13,16-Docosatetraenoic Acid + CoA | compartment x | - | GRMZM2G344476 | -
rxn11726 | (7Z,10Z,13Z,16Z)-Docosatetraenoyl-CoA + H2O → 7,10,13,16-Docosatetraenoic Acid + CoA | q | - | GRMZM2G344476 | -
rxn11727 | (11Z,14Z,17Z)-Icosatrienoyl-CoA + H2O → Icosatrienoic Acid + CoA | compartment p | - | GRMZM2G344476 | -
rxn11727 | (11Z,14Z,17Z)-Icosatrienoyl-CoA + H2O → Icosatrienoic Acid + CoA | compartment x | - | GRMZM2G344476 | -
rxn11727 | (11Z,14Z,17Z)-Icosatrienoyl-CoA + H2O → Icosatrienoic Acid + CoA | q | - | GRMZM2G344476 | -
rxn11801 | (13Z,16Z)-Docosadi-13,16-Enoyl-CoA + H2O → 13,16-Docosadienoic Acid + CoA | compartment p | - | GRMZM2G344476 | -
rxn11801 | (13Z,16Z)-Docosadi-13,16-Enoyl-CoA + H2O → 13,16-Docosadienoic Acid + CoA | compartment x | - | GRMZM2G344476 | -
rxn11801 | (13Z,16Z)-Docosadi-13,16-Enoyl-CoA + H2O → 13,16-Docosadienoic Acid + CoA | q | - | GRMZM2G344476 | -